One subsystem of Lactobacillus sakei strain MFPB19 (Tjmoutinho/Lactobacillus), a genome-scale metabolic model of Latilactobacillus sakei: 4 reactions and 5 genes.
The model file names no subsystems; reactions are grouped by the subsystem or pathway that their identifiers have in BiGG, VMH, KEGG or MetaCyc, so a group may be only a fragment of its pathway.

1. Palmitoyl-CoA:retinol O-acyltransferase, EC 2.3.1.76
   Palmitoyl-CoA + Retinol <-> CoA + Retinol palmitate  (cytosol)
   Genes: 1599__SBML_DOTHSBML_DOT__peg_._1475

2. Acyl-CoA:retinol O-acyltransferase, EC 2.3.1.76
   Retinol + Acyl-CoA <-> CoA + H+ + Retinyl ester  (cytosol)
   Genes: 1599__SBML_DOTHSBML_DOT__peg_._1475

3. Retinol:NAD+ oxidoreductase, EC 1.1.1.1, 1.1.1.105
   NAD + Retinol <-> NADH + H+ + Retinal  (cytosol)
   Genes: 1599__SBML_DOTHSBML_DOT__peg_._1036 or 1599__SBML_DOTHSBML_DOT__peg_._1852 or 1599__SBML_DOTHSBML_DOT__peg_._431 or 1599__SBML_DOTHSBML_DOT__peg_._601

4. Palmitoyl-CoA:retinol O-acyltransferase, EC 2.3.1.76
   Palmitoyl-CoA + 11-cis-Retinol <-> CoA + 11-cis-Retinyl palmitate  (cytosol)
   Genes: 1599__SBML_DOTHSBML_DOT__peg_._1475

Genes: 1599__SBML_DOTHSBML_DOT__peg_._1475, 1599__SBML_DOTHSBML_DOT__peg_._1036, 1599__SBML_DOTHSBML_DOT__peg_._1852, 1599__SBML_DOTHSBML_DOT__peg_._431, 1599__SBML_DOTHSBML_DOT__peg_._601

Subsystem: Retinol metabolism